A KEGG organism pathway
Organism: Streptomyces sp. CMC78 (Prokaryotes > Bacteria > Actinomycetota > Streptomyces)
Genes are placed on KEGG's reference pathway by orthology. The organism may not use every step.
Only part of this genome's gene assignments is listed here.

Reactions:
* Perillyl aldehyde => Perillic acid. Perillyl aldehyde + H2O + NAD+ <=> Perillic acid + NADH + H+ (R06366, EC 1.2.1.3). Catalysed by aldehyde dehydrogenase (NAD+): SCMC78_24620, SCMC78_53970.

The pathway described above: Limonene and pinene degradation - Streptomyces sp. CMC78
KEGG pathway stcm00903
Class: Metabolism > Metabolism of terpenoids and polyketides
